Cardiolipin Biosynthesis CL(10:0/11:0/i-18:0/23:0) (SMP0176379, PW178071)

Organism: Homo sapiens
Category: Metabolic

Summary:
Cardiolipin (CL) is an important component of the inner mitochondrial membrane where it constitutes about 20% of the total lipid composition. It is essential for the optimal function of numerous enzymes that are involved in mitochondrial energy metabolism (Wikipedia). Cardiolipin biosynthesis occurs mainly in the mitochondria, but there also exists an alternative synthesis route for CDP-diacylglycerol that takes place in the endoplasmic reticulum. This second route may supplement this pathway. All membrane-localized enzymes are coloured dark green in the image. First, dihydroxyacetone phosphate (or glycerone phosphate) from glycolysis is used by the cytosolic enzyme glycerol-3-phosphate dehydrogenase [NAD(+)] to synthesize sn-glycerol 3-phosphate. Second, the mitochondrial outer membrane enzyme glycerol-3-phosphate acyltransferase esterifies an acyl-group to the sn-1 position of sn-glycerol 3-phosphate to form 1-acyl-sn-glycerol 3-phosphate (lysophosphatidic acid or LPA). Third, the enzyme 1-acyl-sn-glycerol-3-phosphate acyltransferase converts LPA into phosphatidic acid (PA or 1,2-diacyl-sn-glycerol 3-phosphate) by esterifying an acyl-group to the sn-2 position of the glycerol backbone. PA is then transferred to the inner mitochondrial membrane to continue cardiolipin synthesis. Fourth, magnesium-dependent phosphatidate cytidylyltransferase catalyzes the conversion of PA into CDP-diacylglycerol. Fifth, CDP-diacylglycerol--glycerol-3-phosphate 3-phosphatidyltransferase synthesizes phosphatidylglycerophosphate (PGP). Sixth, phosphatidylglycerophosphatase and protein-tyrosine phosphatase dephosphorylates PGP to form phosphatidylglycerol (PG). Last, cardiolipin synthase catalyzes the synthesis of cardiolipin by transferring a phosphatidyl group from a second CDP-diacylglycerol to PG. It requires a divalent metal cation cofactor.

References:
PMID 16678169, PMID 21173190, PMID 22409430, PMID 18238778, PMID 16460752, PMID 24549054, PMID 7772607, PMID 14702039, PMID 17974005